SRR9205980.asm1 (Gibbons-Lab/2021_microbiome_course_data): Amino acid metabolism: Valine, Leucine and Isoleucine biosynthesis
Organism: an organism or community that the file does not name
3 reactions and 2 genes.
The model file names no subsystems; reactions are grouped by the subsystem or pathway that their identifiers have in BiGG, VMH, KEGG or MetaCyc, so a group may be only a fragment of its pathway.

- 2-(alpha-Hydroxyethyl)thiamine diphosphate + Pyruvate → (S)-2-Acetolactate + Thiamine diphosphate in the cytosol. Acetolactate synthase (step 2), encoded by k141_28_32.
- (S)-2-Aceto-2-hydroxybutanoate → (R)-3-Hydroxy-3-methyl-2-oxopentanoate in the cytosol. Ketol-acid reductoisomerase, encoded by k141_28_34.
- (R)-3-Hydroxy-3-methyl-2-oxopentanoate + H+ + NADPH → (R)-2,3-Dihydroxy-3-methylpentanoate + NADP+ in the cytosol. Ketol-acid reductoisomerase, (R)-2,3-Dihydroxy-3-methylpentanoate forming, encoded by k141_28_34.

Genes: k141_28_32, k141_28_34